Path2Models BMID000000141796: Propanoate metabolism
Organism: Desulfococcus oleovorans (strain DSM 6200 / Hxd3)
13 reactions and 28 genes.
The model assigns no subsystems; reactions are grouped by the KEGG pathway of their KEGG reaction, so a group may be only a fragment of its pathway. Arrows are two-way because the pipeline did not curate directions.

1. Acetyl-CoA:acetyl-CoA C-acetyltransferase (MNXR341_i), EC 2.3.1.16, 2.3.1.9
   CoA + acetoacetyl-CoA(4-) <=> 2 acetyl-CoA(4-)  (intracellular)
   Genes: Dole_0671 or Dole_1476 or Dole_1551 or Dole_1601 or Dole_1778 or Dole_2160 or Dole_2187

2. propanoyl-CoA:formate C-propanoyltransferase (MNXR3938_i), EC 2.3.1.54
   formate + propionyl-CoA(4-) <=> CoA + 2-oxobutanoate  (intracellular)
   Genes: Dole_0906

3. 2-oxobutanoate:ferredoxin 2-oxidoreductase (CoA-propanoylating) (MNXR6978_i), EC 1.2.7.1, 1.2.7.2
   2 H(+) + CO(2) + 2 reduced ferredoxin + propionyl-CoA(4-) <=> CoA + 2-oxobutanoate + 2 oxidized ferredoxin  (intracellular)
   Genes: Dole_1391 or Dole_1392 or Dole_1393 or Dole_1394

4. (2S,3R)-3-Hydroxybutane-1,2,3-tricarboxylate hydro-lyase (MNXR3548_i), EC 4.2.1.99
   (2S,3R)-3-hydroxybutane-1,2,3-tricarboxylate <=> (Z)-but-2-ene-1,2,3-tricarboxylate + H2O  (intracellular)
   Genes: Dole_1003 or MetaCyc_GHF3_1024_MONOMER

5. Propionyladenylate:CoA propionyltransferase (MNXR5630_i), EC 6.2.1.1, 6.2.1.17
   H(+) + AMP + propionyl-CoA(4-) <=> CoA + propanoyl-AMP(1-)  (intracellular)
   Genes: Dole_1499 or Dole_1973 or Dole_1975

6. ATP:propanoate adenylyltransferase (MNXR5887_i), EC 2.8.3.1, 6.2.1.1, 6.2.1.17
   H(+) + ATP + propionate <=> diphosphate(3-) + propanoyl-AMP(1-)  (intracellular)
   Genes: Dole_1499 or Dole_1973 or Dole_1975

7. Propanoyl-CoA:(acceptor) 2,3-oxidoreductase (MNXR59645_i), EC 1.3.8.7, 1.3.99.3
   Electron-transferring flavoprotein + propionyl-CoA(4-) <=> a reduced electron-transfer flavoprotein + acryloyl-CoA(4-)  (intracellular)
   Genes: Dole_0626 or Dole_3102 or Dole_3123

8. 3-Hydroxypropionyl-CoA hydro-lyase (MNXR4458_i), EC 4.2.1.116, 4.2.1.17
   H2O + acryloyl-CoA(4-) <=> 3-hydroxypropanoyl-CoA(4-)  (intracellular)
   Genes: Dole_1456 or Dole_2555

9. Acetoacetate carboxy-lyase (acetone-forming) (MNXR472_i), EC 4.1.1.4
   H(+) + acetoacetate <=> CO(2) + acetone  (intracellular)
   Genes: MetaCyc_GHF3_838_MONOMER

10. Propane-1,3-diol:NAD+ 1-oxidoreductase (MNXR15038_i), EC 1.1.1.1, 1.1.1.202
   H(+) + NADH(2-) + propanal <=> propan-1-ol + NAD(+)  (intracellular)
   Genes: MetaCyc_GHF3_1344_MONOMER

11. Succinate:CoA ligase (ADP-forming) (MNXR4958_i), EC 6.2.1.4, 6.2.1.5
   ADP + phosphate + succinyl-CoA(5-) <=> CoA + succinate(2-) + ATP  (intracellular)
   Genes: Dole_0073 or Dole_0074

12. Succinate:CoA ligase (GDP-forming) (MNXR55927_i), EC 6.2.1.4
   H(+) + CoA + succinate(2-) + GTP <=> GDP(2-) + phosphate + succinyl-CoA(5-)  (intracellular)
   Genes: Dole_0073 or Dole_0074

13. (R)-Methylmalonyl-CoA CoA-carbonylmutase (MNXR3604_i), EC 5.4.99.2
   succinyl-CoA(5-) <=> (R)-methylmalonyl-CoA(5-)  (intracellular)
   Genes: Dole_0079 or Dole_2188

Genes: Dole_0073, Dole_0074, Dole_0671, Dole_1476, Dole_1551, Dole_1601, Dole_1778, Dole_2160, Dole_2187, Dole_0079, Dole_2188, Dole_1456, Dole_2555, Dole_0906, Dole_1003, MetaCyc_GHF3_1024_MONOMER, Dole_1499, Dole_1973, Dole_1975, Dole_0626, Dole_3102, Dole_3123, Dole_1391, Dole_1392, Dole_1393, Dole_1394, MetaCyc_GHF3_838_MONOMER, MetaCyc_GHF3_1344_MONOMER